A KEGG organism pathway
Organism: Corynebacterium diphtheriae HC02 (Prokaryotes > Bacteria > Actinomycetota > Corynebacterium)
Genes are placed on KEGG's reference pathway by orthology. The organism may not use every step.

[Genes]
  CDHC02_t017: tRNA-Met [K14230]
  CDHC02_t019: tRNA-Met [K14230]
  CDHC02_t039: tRNA-Met [K14230]
  dnaK (CDHC02_2016): molecular chaperone DnaK [K04043]
  groEL1 (CDHC02_0520): chaperonin GroEL [K04077; EC 5.6.1.7]
  groEL2 (CDHC02_1908): chaperonin GroEL [K04077; EC 5.6.1.7]

The pathway described above: Integrated stress response (ISR) signaling pathway - Corynebacterium diphtheriae HC02
KEGG pathway cde04156
Class: Cellular Processes > Cell growth and death
